Riboflavin metabolism in Synechococcus sp. (strain CC9605)
Subsystem of Path2Models BMID000000140569, a genome-scale metabolic model of Synechococcus sp. (strain CC9605). It holds 11 reactions and 14 genes.
The model assigns no subsystems; reactions are grouped by the KEGG pathway of their KEGG reaction, so a group may be only a fragment of its pathway. Arrows are two-way because the pipeline did not curate directions.

reaction | equation | compartment | EC | gene rule | PMID
MNXR55426_i: ATP:FMN adenylyltransferase | H(+) + ATP + flavin mononucleotide <=> diphosphate(3-) + FAD | intracellular | 2.7.7.2 | Syncc9605_0897 or MetaCyc_GJ7R_930_MONOMER | -
MNXR2835_i: GTP 7,8-8,9-dihydrolase (diphosphate-forming) | 3 H2O + GTP <=> 2 H(+) + diphosphate(3-) + formate + 2,5-diamino-4-hydroxy-6-(5-phosphonatoribosylamino)pyrimidine(3-) | intracellular | 3.5.4.25 | Syncc9605_1390 or MetaCyc_GJ7R_2701_MONOMER or MetaCyc_GJ7R_2709_MONOMER or MetaCyc_GJ7R_1429_MONOMER | -
MNXR1583_i: 2,5-Diamino-6-hydroxy-4-(5-phosphoribosylamino)-pyrimidine 2-aminohydrolase | H(+) + H2O + 2,5-diamino-4-hydroxy-6-(5-phosphonatoribosylamino)pyrimidine(3-) <=> NH4(+) + 5-amino-6-(5-phospho-D-ribosylamino)uracil | intracellular | 3.5.4.26 | Syncc9605_0922 or MetaCyc_GJ7R_2401_MONOMER | -
MNXR745_i: 5-amino-6-(5-phosphoribitylamino)uracil:NADP+ 1'-oxidoreductase | H(+) + 5-amino-6-(5-phospho-D-ribosylamino)uracil + NADPH <=> 5-amino-6-(5-phospho-D-ribitylamino)uracil + NADP(+) | intracellular | 1.1.1.193 | Syncc9605_0922 or Syncc9605_2343 or MetaCyc_GJ7R_955_MONOMER | -
MNXR4352_i: R07280 | 5-amino-6-(D-ribitylamino)uracil + phosphate <=> 5-amino-6-(5-phospho-D-ribitylamino)uracil + H2O | intracellular | 3.1.3.- | - | -
MNXR55201_i: D-ribulose 5-phosphate formate-lyase (L-3,4-dihydroxybutan-2-one 4-phosphate-forming) | H(+) + 1-deoxy-L-glycero-tetrulose 4-phosphate + formate <=> D-ribulose 5-phosphate(2-) | intracellular | 4.1.99.12 | Syncc9605_1390 or MetaCyc_GJ7R_1429_MONOMER | -
MNXR55877_i: ATP:riboflavin 5'-phosphotransferase | H(+) + flavin mononucleotide + ADP <=> riboflavin + ATP | intracellular | 2.7.1.26 | Syncc9605_0897 or MetaCyc_GJ7R_930_MONOMER | -
MNXR4584_i: 6,7-Dimethyl-8-(1-D-ribityl)lumazine:6,7-dimethyl-8-(1-D-ribityl)lumazine 2,3-butanediyltransferase | H(+) + riboflavin + 5-amino-6-(D-ribitylamino)uracil <=> H(+) + 2 6,7-dimethyl-8-(1-D-ribityl)lumazine | intracellular | 2.5.1.9 | Syncc9605_0604 or MetaCyc_GJ7R_78_MONOMER or MetaCyc_GJ7R_629_MONOMER | -
MNXR55878_i: 5-amino-6-(D-ribitylamino)uracil butanedionetransferase | H(+) + 6,7-dimethyl-8-(1-D-ribityl)lumazine + 2 H2O + phosphate <=> H(+) + 1-deoxy-L-glycero-tetrulose 4-phosphate + 5-amino-6-(D-ribitylamino)uracil | intracellular | 2.5.1.78, 2.5.1.9 | Syncc9605_0077 or MetaCyc_GJ7R_78_MONOMER | -
MNXR57281_i: CTP:riboflavin 5'-phosphotransferase | H(+) + CDP + flavin mononucleotide <=> riboflavin + CTP(3-) | intracellular | 2.7.1.161 | Syncc9605_0897 | -
MNXR57056_i: GTP 8,9-hydrolase (phosphate-forming) | 3 H2O + GTP <=> 2 H(+) + 2-amino-5-formylamino-6-(1-D-ribosylamino)pyrimidin-4(3H)-one 5'-phosphate + 2 phosphate | intracellular | 3.5.4.29 | MetaCyc_GJ7R_2701_MONOMER or MetaCyc_GJ7R_2709_MONOMER | -